One subsystem of 2702.331 (emmamglass/Gardnerella_Pangenome), a genome-scale metabolic model of Gardnerella vaginalis: 36 reactions and 7 genes.
The model file names no subsystems; reactions are grouped by the subsystem or pathway that their identifiers have in BiGG, VMH, KEGG or MetaCyc, so a group may be only a fragment of its pathway.
Identifiers like gvg:HMPREF0421_21230 are KEGG genes, often of other species, which seem to stand in for this genome's matching genes.

1. ACCOACr, EC 6.4.1.2
   ATP + Acetyl-CoA + H2CO3 => Malonyl-CoA + ADP + Phosphate + H+  (cytosol)
   Genes: gvg:HMPREF0421_21230

2. FabD, EC 2.3.1.39, 2.3.1.85, 2.3.1.86
   H+ + Malonyl-CoA + ACP <=> CoA + Malonyl-acyl-carrierprotein-  (cytosol)
   Genes: gvg:HMPREF0421_21228

3. 3-oxoacyl-[acyl-carrier-protein] synthase, EC 2.3.1.179, 2.3.1.180, 2.3.1.41
   Myristoyl-ACP + Malonyl-acyl-carrierprotein- <=> 3-oxohexadecanoyl-acp + CO2 + ACP  (cytosol)
   Genes: gvg:HMPREF0421_21228

4. (3R)-3-Hydroxypalmitoyl-[acyl-carrier-protein]:NADP+ oxidoreductase, EC 1.1.1.100, 2.3.1.85, 2.3.1.86
   R-3-hydroxypalmitoyl-acyl-carrierprotein- + NADP + 2 H+ <=> NADPH + 3-oxohexadecanoyl-acp  (cytosol)
   Genes: gvg:HMPREF0421_21228 or dwd:DSCW_59060 or gvh:HMPREF9231_0565

5. Acetoacetyl-[Acyl-Carrier Protein] Synthase, EC 2.3.1.179, 2.3.1.180, 2.3.1.41
   Acetyl-ACP + Malonyl-acyl-carrierprotein- <=> Acetoacetyl-ACP + CO2 + ACP  (cytosol)
   Genes: gvg:HMPREF0421_21228

6. (3R)-3-Hydroxybutanoyl-[acyl-carrier protein]:NADP+ oxidoreductase, EC 1.1.1.100, 2.3.1.85, 2.3.1.86
   (R)-3-Hydroxybutanoyl-[acyl-carrier protein] + NADP <=> NADPH + Acetoacetyl-ACP  (cytosol)
   Genes: gvg:HMPREF0421_21228 or dwd:DSCW_59060 or gvh:HMPREF9231_0565

7. 3-Oxoacyl-[Acyl-Carrier-Protein] Synthase Homolog, EC 2.3.1.-, 2.3.1.179, 2.3.1.41
   hexadecanoyl-acp + H+ + Malonyl-acyl-carrierprotein- <=> 3-Oxostearoyl-[acp] + CO2 + ACP  (cytosol)
   Genes: gvg:HMPREF0421_21228

8. Beta-Ketoacyl-Acp Synthetase, EC 2.3.1.179, 2.3.1.180, 2.3.1.41
   Dodecanoyl-ACP + Malonyl-acyl-carrierprotein- <=> CO2 + 3-oxotetradecanoyl-acp + ACP  (cytosol)
   Genes: gvg:HMPREF0421_21228

9. 3-Oxo-Meristoyl-[Acyl-Carrier Protein] Reductase, EC 1.1.1.100, 2.3.1.85, 2.3.1.86
   HMA + NADP <=> 3-oxotetradecanoyl-acp + NADPH  (cytosol)
   Genes: gvg:HMPREF0421_21228 or dwd:DSCW_59060 or gvh:HMPREF9231_0565

10. 3-oxo-dodecanoyl-[acyl-carrier protein] synthase, EC 2.3.1.179, 2.3.1.180, 2.3.1.41
   Decanoyl-ACP + Malonyl-acyl-carrierprotein- <=> CO2 + 3-oxododecanoyl-acp + ACP  (cytosol)
   Genes: gvg:HMPREF0421_21228

11. 3-Oxo-Dodecanoyl-[Acyl-Carrier Protein] Reductase, EC 1.1.1.100, 2.3.1.85, 2.3.1.86
   D-3-Hydroxydodecanoyl-[acp] + NADP <=> 3-oxododecanoyl-acp + NADPH  (cytosol)
   Genes: gvg:HMPREF0421_21228 or dwd:DSCW_59060 or gvh:HMPREF9231_0565

12. 3-oxo-decanoyl-[acyl-carrier protein] synthase, EC 2.3.1.179, 2.3.1.180, 2.3.1.41
   Octanoyl-ACP + Malonyl-acyl-carrierprotein- <=> 3-oxodecanoyl-acp + CO2 + ACP  (cytosol)
   Genes: gvg:HMPREF0421_21228

13. (3R)-3-Hydroxydecanoyl-[acyl-carrier-protein]:NADP+ oxidoreductase, EC 1.1.1.100, 2.3.1.85, 2.3.1.86
   (R)-3-Hydroxydecanoyl-[acyl-carrier protein] + NADP <=> NADPH + H+ + 3-oxodecanoyl-acp  (cytosol)
   Genes: gvg:HMPREF0421_21228 or dwd:DSCW_59060 or gvh:HMPREF9231_0565

14. 3-oxoacyl-[acyl-carrier-protein] synthase III, beta-ketoacyl-ACP synthase III / 3-ketoacyl-acyl carrier protein synthase III (KAS III), EC 2.3.1.179, 2.3.1.180, 2.3.1.38
   Acetyl-CoA + ACP <=> CoA + Acetyl-ACP  (cytosol)
   Genes: gvg:HMPREF0421_21228

15. 3-oxo-hexanoyl-[acyl-carrier protein] synthase, EC 2.3.1.179, 2.3.1.180, 2.3.1.41
   Butyryl-ACP + Malonyl-acyl-carrierprotein- <=> 3-Oxohexanoyl-[acp] + CO2 + ACP  (cytosol)
   Genes: gvg:HMPREF0421_21228

16. 3-Hydroxyhexanoyl-[Acyl-Carrier Protein] Reductase, EC 1.1.1.100, 2.3.1.85, 2.3.1.86
   NADP + D-3-Hydroxyhexanoyl-[acp] <=> NADPH + 3-Oxohexanoyl-[acp]  (cytosol)
   Genes: gvg:HMPREF0421_21228 or dwd:DSCW_59060 or gvh:HMPREF9231_0565

17. 3-oxo-octanoyl-[acyl-carrier protein] synthase, EC 2.3.1.179, 2.3.1.180, 2.3.1.41
   H+ + Hexanoyl-ACP + Malonyl-acyl-carrierprotein- <=> CO2 + 3-oxooctanoyl-acp + ACP  (cytosol)
   Genes: gvg:HMPREF0421_21228

18. (3R)-3-Hydroxyoctanoyl-[acyl-carrier-protein]:NADP+ oxidoreductase, EC 1.1.1.100, 2.3.1.85, 2.3.1.86
   (R)-3-Hydroxyoctanoyl-[acyl-carrier protein] + NADP <=> 3-oxooctanoyl-acp + NADPH + H+  (cytosol)
   Genes: gvg:HMPREF0421_21228 or dwd:DSCW_59060 or gvh:HMPREF9231_0565

19. 3-oxoacyl-[acyl-carrier-protein] reductase, EC 1.1.1.100
   NADPH + H+ + 3-Oxostearoyl-[acp] <=> NADP + 3-Hydroxystearoyl-[acp]  (cytosol)
   Genes: gvg:HMPREF0421_21228 or dwd:DSCW_59060 or gvh:HMPREF9231_0565

20. 3-Hydroxyacyl-Thioester Dehydratase, EC 4.2.1.-
   3-Hydroxystearoyl-[acp] <=> (2E)-Octadecenoyl-[acp] + H2O  (cytosol)
   Genes: gvg:HMPREF0421_21228

21. Trans-Octadec-2-Enoyl-[Acyl-Carrier-Protein] Reductase, EC 1.3.1.-, 1.3.1.9
   Stearoyl-[acyl-carrier protein] + NAD <=> NADH + H+ + (2E)-Octadecenoyl-[acp]  (cytosol)
   Genes: gvg:HMPREF0421_21228

22. Acyl-Coenzyme A Ligase, EC 6.2.1.3
   Palmitate + ATP + CoA => Palmitoyl-CoA + PPi + AMP + H+  (cytosol)
   Genes: gvg:HMPREF0421_20805 or gvh:HMPREF9231_0834 or gvh:HMPREF9231_0620

23. Trans Dodec-2-Enoyl-[Acp] Reductase, EC 1.3.1.9, 2.3.1.86
   Dodecanoyl-ACP + NAD <=> (2E)-Dodecenoyl-[acp] + NADH + 2 H+  (cytosol)
   Genes: gvg:HMPREF0421_21228

24. Fatty-Acid Synthase, EC 2.3.1.85, 2.3.1.86, 4.2.1.58
   D-3-Hydroxydodecanoyl-[acp] <=> H2O + (2E)-Dodecenoyl-[acp]  (cytosol)
   Genes: gvg:HMPREF0421_21228

25. 2enoyl-acp reductase (c10:0), EC 1.3.1.9, 2.3.1.86
   Decanoyl-ACP + NAD <=> (2E)-Decenoyl-[acp] + NADH + 2 H+  (cytosol)
   Genes: gvg:HMPREF0421_21228

26. Fatty-Acid Synthase, EC 2.3.1.85, 2.3.1.86, 4.2.1.58
   (R)-3-Hydroxydecanoyl-[acyl-carrier protein] <=> H2O + H+ + (2E)-Decenoyl-[acp]  (cytosol)
   Genes: gvg:HMPREF0421_21228

27. Fatty-Acid Synthase, EC 2.3.1.85, 2.3.1.86, 4.2.1.58
   (R)-3-Hydroxyoctanoyl-[acyl-carrier protein] <=> (2E)-Octenoyl-[acp] + H2O  (cytosol)
   Genes: gvg:HMPREF0421_21228

28. Trans Oct-2-Enoyl-[Acp] Reductase, EC 1.3.1.9, 2.3.1.86
   Octanoyl-ACP + NAD <=> NADH + H+ + (2E)-Octenoyl-[acp]  (cytosol)
   Genes: gvg:HMPREF0421_21228

29. Fatty-Acid Synthase, EC 2.3.1.85, 2.3.1.86, 4.2.1.59
   HMA <=> (2E)-Tetradecenoyl-[acp] + H2O  (cytosol)
   Genes: gvg:HMPREF0421_21228

30. C-acyltransferase(decarboxylating, oxoacyl- and enoyl-reducing), EC 1.3.1.9, 2.3.1.86
   NAD + Myristoyl-ACP <=> NADH + 2 H+ + (2E)-Tetradecenoyl-[acp]  (cytosol)
   Genes: gvg:HMPREF0421_21228

31. 2enoyl-acp reductase (c16:0), EC 1.3.1.9, 2.3.1.86
   NAD + hexadecanoyl-acp <=> (2E)-Hexadecenoyl-[acp] + NADH + H+  (cytosol)
   Genes: gvg:HMPREF0421_21228

32. Fatty-Acid Synthase, EC 2.3.1.85, 2.3.1.86, 4.2.1.61
   2 H+ + R-3-hydroxypalmitoyl-acyl-carrierprotein- <=> H2O + (2E)-Hexadecenoyl-[acp]  (cytosol)
   Genes: gvg:HMPREF0421_21228

33. Trans Hex-2-Enoyl-[Acp]-Reductase, EC 1.3.1.9, 2.3.1.86
   Hexanoyl-ACP + NAD <=> (2E)-Hexenoyl-[acp] + NADH + H+  (cytosol)
   Genes: gvg:HMPREF0421_21228

34. Fatty-Acid Synthase, EC 2.3.1.85, 2.3.1.86, 4.2.1.58
   D-3-Hydroxyhexanoyl-[acp] <=> H2O + (2E)-Hexenoyl-[acp]  (cytosol)
   Genes: gvg:HMPREF0421_21228

35. 2enoyl-acp reductase (c4:0), EC 1.3.1.9, 2.3.1.86
   Butyryl-ACP + NAD <=> But-2-enoyl-[acyl-carrier protein] + NADH + 2 H+  (cytosol)
   Genes: gvg:HMPREF0421_21228

36. Crotonoyl-[Acyl-Carrier-Protein] Hydratase, EC 4.2.1.58
   (R)-3-Hydroxybutanoyl-[acyl-carrier protein] <=> H2O + But-2-enoyl-[acyl-carrier protein]  (cytosol)
   Genes: gvg:HMPREF0421_21228

Genes: gvg:HMPREF0421_21230, gvg:HMPREF0421_20805, gvh:HMPREF9231_0834, gvh:HMPREF9231_0620, gvg:HMPREF0421_21228, dwd:DSCW_59060, gvh:HMPREF9231_0565

Subsystem: Fatty acid biosynthesis